# Ribosome - Gluconobacter oxydans 621H
KEGG pathway gox03010
Organism: Gluconobacter oxydans 621H (Prokaryotes > Bacteria > Alphaproteobacteria > Gluconobacter)
The steps and any description are KEGG's general ones. This genome's genes are matched to them by orthology.
Class: Genetic Information Processing > Translation

## Genes
* GOX0596: SSU ribosomal protein S1P [K02945]
* GOX0075: SSU ribosomal protein S2P [K02967]
* GOX0374: SSU ribosomal protein S3P [K02982]
* GOX1780: SSU ribosomal protein S4P [K02986]
* GOX0363: SSU ribosomal protein S5P [K02988]
* GOX0306: SSU ribosomal protein S6P [K02990]
* GOX0383: SSU ribosomal protein S7P [K02992]
* GOX0366: SSU ribosomal protein S8P [K02994]
* GOX0451: SSU ribosomal protein S9P [K02996]
* GOX0381: SSU ribosomal protein S10P [K02946]
* GOX0357: SSU ribosomal protein S11P [K02948]
* GOX0384: SSU ribosomal protein S12P [K02950]
* GOX0358: SSU ribosomal protein S13P [K02952]
* GOX0367: SSU ribosomal protein S14P [K02954]
* GOX1585: SSU ribosomal protein S15P [K02956]
* GOX0196: SSU ribosomal protein S16P [K02959]
* GOX0371: SSU ribosomal protein S17P [K02961]
* GOX0305: SSU ribosomal protein S18P [K02963]
* GOX0376: SSU ribosomal protein S19P [K02965]
* GOX2501: SSU ribosomal protein S20P [K02968]
* GOX0124: SSU ribosomal protein S21P [K02970]
* GOX0389: LSU ribosomal protein L1P [K02863]
* GOX0377: LSU ribosomal protein L2P [K02886]
* GOX0380: LSU ribosomal protein L3P [K02906]
* GOX0379: LSU ribosomal protein L4P [K02926]
* GOX0368: LSU ribosomal protein L5P [K02931]
* GOX0365: LSU ribosomal protein L6P [K02933]
* GOX0387: LSU ribosomal protein L12P (L7/L12) [K02935]
* GOX0304: LSU ribosomal protein L9P [K02939]
* GOX0388: LSU ribosomal protein L10P [K02864]
* GOX0390: LSU ribosomal protein L11P [K02867]
* GOX0452: LSU ribosomal protein L13P [K02871]
* GOX0370: LSU ribosomal protein L14P [K02874]
* GOX0361: LSU ribosomal protein L15P [K02876]
* GOX0373: LSU ribosomal protein L16P [K02878]
* GOX0355: LSU ribosomal protein L17P [K02879]
* GOX0364: LSU ribosomal protein L18P [K02881]
* GOX0194: LSU ribosomal protein L19P [K02884]
* GOX0263: LSU ribosomal protein L20P [K02887]
* GOX0139: LSU ribosomal protein L21P [K02888]
* GOX0375: LSU ribosomal protein L22P [K02890]
* GOX0378: LSU ribosomal protein L23P [K02892]
* GOX0369: LSU ribosomal protein L24P [K02895]
* GOX1141: LSU ribosomal protein L25P [K02897]
* GOX0140: LSU ribosomal protein L27P [K02899]
* GOX0106: LSU ribosomal protein L28P [K02902]
* GOX0372: LSU ribosomal protein L29P [K02904]
* GOX0362: LSU ribosomal protein L30P [K02907]
* GOX2398: LSU ribosomal protein L31P [K02909]
* GOX0117: LSU ribosomal protein L32P [K02911]
* GOX2277: LSU ribosomal protein L33P [K02913]
* GOX1825: LSU ribosomal protein L34P [K02914]
* GOX0264: LSU ribosomal protein L35P [K02916]
* GOX0732: LSU ribosomal protein L36P [K02919]
* GOX0224: 16S ribosomal RNA [K01977]
* GOX1316: 16S ribosomal RNA [K01977]
* GOX1464: 16S ribosomal RNA [K01977]
* GOX1156: 16S ribosomal RNA [K01977]
* GOX0221: 23S ribosomal RNA [K01980]
* GOX1467: 23S ribosomal RNA [K01980]
* GOX1319: 23S ribosomal RNA [K01980]
* GOX1159: 23S ribosomal RNA [K01980]
* GOX1320: 5S ribosomal RNA [K01985]
* GOX1468: 5S ribosomal RNA [K01985]
* GOX0220: 5S ribosomal RNA [K01985]
* GOX1160: 5S ribosomal RNA [K01985]
